Starch and sucrose metabolism in Escherichia coli str K 12 substr MG1655
Subsystem of AGORA2 Escherichia coli str K 12 substr MG1655, a genome-scale metabolic model of Escherichia coli str K 12 substr MG1655, version 2.01. It holds 20 reactions and 16 genes.

- Maltose + maltotriose => D-glucose + Maltotetraose in the cytosol. Amylomaltase (maltotriose) (EC 2.4.1.25), encoded by 511145.12.peg.3512.
- Maltose + phosphate <=> beta D-Glucose 1-phosphate + D-glucose in the cytosol. Maltose phosphorylase (EC 2.4.1.8), encoded by 511145.12.peg.1372.
- phosphate + Trehalose <=> beta D-Glucose 1-phosphate + D-glucose in the cytosol. alpha,alpha-Trehalose:orthophosphate beta-D-glucosyltransferase (EC 2.4.1.64), encoded by 511145.12.peg.1372.
- Maltose + Maltotetraose => D-glucose + maltopentaose in the cytosol. Amylomaltase (maltotetraose) (EC 2.4.1.25), encoded by 511145.12.peg.3512.
- Maltose + maltopentaose => D-glucose + Maltohexaose in the cytosol. Amylomaltase (maltopentaose) (EC 2.4.1.25), encoded by 511145.12.peg.3512.
- Maltose + Maltohexaose => D-glucose + maltoheptaose in the cytosol. Amylomaltase (maltohexaose) (EC 2.4.1.25), encoded by 511145.12.peg.3512.
- maltoheptaose + phosphate <=> D-Glucose 1-phosphate + Maltohexaose in the cytosol. Maltodextrin phosphorylase (maltoheptaose) (EC 2.4.1.1), encoded by 511145.12.peg.3513.
- Glycogen + H+ + phosphate <=> D-Glucose 1-phosphate + glycogen(n-1) in the cytosol. Glycogen phosphorylase (EC 2.4.1.1), encoded by 511145.12.peg.3513 or 511145.12.peg.3525.
- maltopentaose + phosphate <=> D-Glucose 1-phosphate + Maltotetraose in the cytosol. Maltodextrin phosphorylase (maltopentaose) (EC 2.4.1.1), encoded by 511145.12.peg.3513.
- Maltohexaose + phosphate <=> D-Glucose 1-phosphate + maltopentaose in the cytosol. Maltodextrin phosphorylase (maltohexaose) (EC 2.4.1.1), encoded by 511145.12.peg.3513.
- ADP alpha-D-glucoside(2-) + glycogen(n-1) <=> ADP + Glycogen in the cytosol. Glycogen synthase ADPGlc (EC 2.4.1.21), encoded by 511145.12.peg.3526.
- cellobiose + H2O <=> 2 beta D-glucose in the cytosol. 1,4-beta-D-Glucan glucohydrolase, reversible (EC 3.2.1.21), encoded by 511145.12.peg.2212.
- H2O + Maltose => 2 D-glucose in the cytosol. Alpha-Glucosidase (EC 3.2.1.20), encoded by 511145.12.peg.419.
- H2O + Maltose 6-phosphate => D-Glucose 6-phosphate + D-glucose in the cytosol. maltose-6-phosphate hydrolase (EC 3.2.1.122), encoded by 511145.12.peg.3802 and 511145.12.peg.3803.
- D-Glucose 6-phosphate + UDPglucose => H+ + alpha,alpha-Trehalose 6-phosphate + UDP in the cytosol. alpha,alpha-trehalose-phosphate synthase (UDP-forming) (EC 2.4.1.15), encoded by 511145.12.peg.1977.
- H2O + alpha,alpha-Trehalose 6-phosphate => D-Glucose 6-phosphate + D-glucose in the cytosol. trehalose-6-phosphate hydrolase (EC 3.2.1.93), encoded by 511145.12.peg.4371.
- H2O + alpha,alpha-Trehalose 6-phosphate => phosphate + Trehalose in the cytosol. trehalose-phosphatase (EC 3.1.3.12), encoded by 511145.12.peg.1978.
- H2O + Trehalose => 2 D-glucose in the cytosol. Alpha, Alpha-Trehalase (EC 3.2.1.28), encoded by 511145.12.peg.1243 or 511145.12.peg.3628.
- Acetyl-CoA + Maltose <=> Acetyl-maltose + CoA in the cytosol. maltose O-acetyltransferase (EC 2.3.1.79), encoded by 511145.12.peg.477.
- H2O + UDPglucose => D-Glucose 1-phosphate + 2 H+ + UMP in the cytosol. UDPglucose Pyrophosphohydrolase (EC 3.6.1.45, 3.6.1.8, 3.6.1.9), encoded by 511145.12.peg.500.

Genes: 511145.12.peg.3512, 511145.12.peg.2212, 511145.12.peg.3513, 511145.12.peg.3525, 511145.12.peg.3526, 511145.12.peg.419, 511145.12.peg.3802, 511145.12.peg.3803, 511145.12.peg.477, 511145.12.peg.1372, 511145.12.peg.4371, 511145.12.peg.1978, 511145.12.peg.1977, 511145.12.peg.1243, 511145.12.peg.3628, 511145.12.peg.500